One subsystem of AGORA2 Escherichia coli str clone D i2, a genome-scale metabolic model of Escherichia coli str clone D i2, version 2.01: 18 reactions and 20 genes.

- L-aspartate + Water + O2 → Hydrogen peroxide + Ammonium + Oxaloacetate in the cytosol. L-aspartate oxidase (EC 1.4.3.16), encoded by I02_RS14315.
- L-aspartate + Fumarate → proton + Iminoaspartate + Succinate in the cytosol. L-aspartate oxidase (EC 1.4.3.16), no gene assigned.
- Dihydroxyacetone phosphate + Iminoaspartate → 2 Water + hydrogenphosphate + quinolinate(2-) in the cytosol. quinolinate synthase (EC 4.1.99.-), encoded by 885276.3.768.peg.
- 2 proton + 5-Phospho-alpha-D-ribose 1-diphosphate + quinolinate(2-) → Carbon dioxide + Nicotinate D-ribonucleotide + Diphosphate in the cytosol. Nicotinate-Nucleotide Diphosphorylase (Carboxylating) (EC 2.4.2.19), encoded by 885276.3.115.peg.
- ATP + proton + Nicotinate D-ribonucleotide → Deamino-NAD+ + Diphosphate in the cytosol. Nicotinate-Nucleotide Adenylyltransferase (EC 2.7.7.1, 2.7.7.18), encoded by 885276.3.678.peg.
- ATP + Deamino-NAD+ + Ammonium → AMP + proton + Nicotinamide adenine dinucleotide + Diphosphate in the cytosol. NAD synthase (nh3) (EC 6.3.1.5, 6.3.5.1), encoded by 885276.3.1883.peg.
- 5,6-Dimethylbenzimidazole + Nicotinate D-ribonucleotide → N1-(5-Phospho-alpha-D-ribosyl)-5,6-dimethylbenzimidazole + proton + Nicotinate in the cytosol. Nicotinate-nucleotide dimethylbenzimidazole phosphoribosyltransferase (EC 2.4.2.21), encoded by I02_RS11375.
- proton + Nicotinate + 5-Phospho-alpha-D-ribose 1-diphosphate → Nicotinate D-ribonucleotide + Diphosphate in the cytosol. NAPRTase (EC 2.4.2.11), encoded by I02_RS04855.
- Water + Nicotinate D-ribonucleotide → Nicotinate D-ribonucleoside + hydrogenphosphate in the cytosol. Nicotinate D-Ribonucleotide Phosphohydrolase (EC 3.1.3.-, 3.1.3.5), encoded by I02_RS22090 or I02_RS02785 or I02_RS22085 or I02_RS22100.
- proton + Nicotinate + alpha-D-Ribose 1-phosphate ⇌ Nicotinate D-ribonucleoside + hydrogenphosphate in the cytosol. nucleotide phosphatase (EC 2.4.2.1), encoded by I02_RS24660.
- L-aspartate + O2 → Hydrogen peroxide + proton + Iminoaspartate in the cytosol. L-aspartate oxidase (EC 1.4.3.16), encoded by 885276.3.2772.peg.
- ATP + Nicotinamide adenine dinucleotide → ADP + proton + Nicotinamide adenine dinucleotide phosphate in the cytosol. NAD Kinase (EC 2.7.1.23), encoded by I02_RS14520.
- dTTP + Nicotinamide adenine dinucleotide → dTDP + proton + Nicotinamide adenine dinucleotide phosphate in the cytosol. NAD kinase (dTTP) (EC 2.7.1.23), encoded by I02_RS14520.
- ATP + proton + NMN → Nicotinamide adenine dinucleotide + Diphosphate in the cytosol. nicotinamide-nucleotide adenylyltransferase (EC 2.7.7.1, 2.7.7.18), encoded by I02_RS22770 or I02_RS24690.
- ADP + proton + NMN → ATP + N-Ribosylnicotinamide in the cytosol. NMN phosphatase (EC 3.1.3.2), encoded by I02_RS24690 or I02_RS22770.
- hydrogenphosphate + N-Ribosylnicotinamide ⇌ proton + Nicotinamide + alpha-D-Ribose 1-phosphate in the cytosol. Purine-Nucleoside Phosphorylase (EC 2.4.2.-, 2.4.2.1), encoded by I02_RS24660.
- Water + Nicotinamide → Nicotinate + Ammonium in the cytosol. nicotinamidase (EC 3.5.1.19), encoded by I02_RS09920.
- Nicotinamide adenine dinucleotide + Nicotinamide adenine dinucleotide phosphate - reduced ⇌ Nicotinamide adenine dinucleotide - reduced + Nicotinamide adenine dinucleotide phosphate in the cytosol. NAD(P) transhydrogenase (B-specific) (EC 1.6.1.1), encoded by I02_RS22220 or I02_RS09050 or I02_RS09045.

Subsystem: NAD metabolism